Purine metabolism - Halomonas sp. SH5A2
KEGG pathway hash00230
Organism: Halomonas sp. SH5A2 (Prokaryotes > Bacteria > other Gammaproteobacteria > Halomonas)
The steps and any description are KEGG's general ones. This genome's genes are matched to them by orthology.
Class: Metabolism > Nucleotide metabolism

[De novo purine biosynthesis, PRPP + glutamine => IMP (module M00048, complete in this genome)]
Step 1: 5-Phospho-alpha-D-ribose 1-diphosphate + L-Glutamine => 5-Phosphoribosylamine. 5-Phosphoribosylamine + Diphosphate + L-Glutamate <=> L-Glutamine + 5-Phospho-alpha-D-ribose 1-diphosphate + H2O (R01072, EC 2.4.2.14). Catalysed by amidophosphoribosyltransferase: purF (HXW73_09845).
Step 2: 5-Phosphoribosylamine => 5'-Phosphoribosylglycinamide. ATP + 5-Phosphoribosylamine + Glycine <=> ADP + Orthophosphate + 5'-Phosphoribosylglycinamide (R04144, EC 6.3.4.13). Catalysed by phosphoribosylamine---glycine ligase: purD (HXW73_04965).
Step 3: 5'-Phosphoribosylglycinamide => 5'-Phosphoribosyl-N-formylglycinamide. 10-Formyltetrahydrofolate + 5'-Phosphoribosylglycinamide <=> Tetrahydrofolate + 5'-Phosphoribosyl-N-formylglycinamide (R04325, EC 2.1.2.2). Catalysed by phosphoribosylglycinamide formyltransferase 1: purN (HXW73_09780).
Step 4: 5'-Phosphoribosyl-N-formylglycinamide => 2-(Formamido)-N1-(5'-phosphoribosyl)acetamidine. ATP + 5'-Phosphoribosyl-N-formylglycinamide + L-Glutamine + H2O <=> ADP + Orthophosphate + 2-(Formamido)-N1-(5'-phosphoribosyl)acetamidine + L-Glutamate (R04463, EC 6.3.5.3). Catalysed by phosphoribosylformylglycinamidine synthase: purL (HXW73_14415).
Step 5: 2-(Formamido)-N1-(5'-phosphoribosyl)acetamidine => Aminoimidazole ribotide. ATP + 2-(Formamido)-N1-(5'-phosphoribosyl)acetamidine <=> ADP + Orthophosphate + Aminoimidazole ribotide (R04208, EC 6.3.3.1). Catalysed by phosphoribosylformylglycinamidine cyclo-ligase: purM (HXW73_09775).
Step 6: Aminoimidazole ribotide => 5-Carboxyamino-1-(5-phospho-D-ribosyl)imidazole. ATP + Aminoimidazole ribotide + HCO3- <=> ADP + Orthophosphate + 5-Carboxyamino-1-(5-phospho-D-ribosyl)imidazole (R07404, EC 6.3.4.18). Catalysed by 5-(carboxyamino)imidazole ribonucleotide synthase: HXW73_04680.
Step 7: 5-Carboxyamino-1-(5-phospho-D-ribosyl)imidazole <=> 1-(5-Phospho-D-ribosyl)-5-amino-4-imidazolecarboxylate (R07405, EC 5.4.99.18). Catalysed by 5-(carboxyamino)imidazole ribonucleotide mutase: purE (HXW73_04675).
Step 8: 1-(5-Phospho-D-ribosyl)-5-amino-4-imidazolecarboxylate <=> 1-(5'-Phosphoribosyl)-5-amino-4-(N-succinocarboxamide)-imidazole. ATP + 1-(5-Phospho-D-ribosyl)-5-amino-4-imidazolecarboxylate + L-Aspartate <=> ADP + Orthophosphate + 1-(5'-Phosphoribosyl)-5-amino-4-(N-succinocarboxamide)-imidazole (R04591, EC 6.3.2.6). Catalysed by phosphoribosylaminoimidazole-succinocarboxamide synthase: purC (HXW73_14345).
Step 9: 1-(5'-Phosphoribosyl)-5-amino-4-(N-succinocarboxamide)-imidazole <=> 1-(5'-Phosphoribosyl)-5-amino-4-imidazolecarboxamide. 1-(5'-Phosphoribosyl)-5-amino-4-(N-succinocarboxamide)-imidazole <=> Fumarate + 1-(5'-Phosphoribosyl)-5-amino-4-imidazolecarboxamide (R04559, EC 4.3.2.2). Catalysed by adenylosuccinate lyase: purB (HXW73_05470).
Step 10: 1-(5'-Phosphoribosyl)-5-amino-4-imidazolecarboxamide => 1-(5'-Phosphoribosyl)-5-formamido-4-imidazolecarboxamide. 10-Formyltetrahydrofolate + 1-(5'-Phosphoribosyl)-5-amino-4-imidazolecarboxamide <=> Tetrahydrofolate + 1-(5'-Phosphoribosyl)-5-formamido-4-imidazolecarboxamide (R04560, EC 2.1.2.3). Catalysed by phosphoribosylaminoimidazolecarboxamide formyltransferase / IMP cyclohydrolase: purH (HXW73_08005).
Step 11: 1-(5'-Phosphoribosyl)-5-formamido-4-imidazolecarboxamide <=> IMP. IMP + H2O <=> 1-(5'-Phosphoribosyl)-5-formamido-4-imidazolecarboxamide (R01127, EC 3.5.4.10). Catalysed by phosphoribosylaminoimidazolecarboxamide formyltransferase / IMP cyclohydrolase: purH.

[Adenine ribonucleotide degradation, AMP => Urate (module M00958, complete in this genome)]
Step 1: AMP => IMP. Reaction R00181. No gene is listed for this step.
Step 2: IMP => Inosine. IMP + H2O <=> Inosine + Orthophosphate (R01126, EC 3.1.3.5, 3.1.3.-). Catalysed by 5'/3'-nucleotidase: surE (HXW73_13470); GMP/IMP 5'-nucleotidase: yrfG (HXW73_05805).
Step 3: From the substrate of step 1: AMP => Adenosine. AMP + H2O <=> Adenosine + Orthophosphate (R00183, EC 3.1.3.5). Catalysed by 5'/3'-nucleotidase: surE.
Step 4: Adenosine => Inosine. Adenosine + H2O <=> Inosine + Ammonia (R01560, EC 3.5.4.4). Catalysed by purine-nucleoside/S-methyl-5'-thioadenosine phosphorylase / adenosine deaminase: pgeF (HXW73_14905).
Step 5: Inosine <=> Hypoxanthine. Inosine + Orthophosphate <=> Hypoxanthine + alpha-D-Ribose 1-phosphate (R01863, EC 2.4.2.1). Catalysed by purine-nucleoside phosphorylase: deoD (HXW73_12605); purine-nucleoside/S-methyl-5'-thioadenosine phosphorylase / adenosine deaminase: pgeF.
Step 6: Hypoxanthine => Xanthine. Hypoxanthine + NAD+ + H2O <=> Xanthine + NADH + H+ (R01768, EC 1.17.1.4). Catalysed by xanthine dehydrogenase small subunit: xdhA (HXW73_09445); xanthine dehydrogenase large subunit: xdhB (HXW73_09450).
Step 7: Xanthine => Urate. Xanthine + NAD+ + H2O <=> Urate + NADH + H+ (R02103, EC 1.17.1.4). Catalysed by xanthine dehydrogenase small subunit: xdhA; xanthine dehydrogenase large subunit: xdhB.

[Guanine ribonucleotide biosynthesis, IMP => GDP,GTP (module M00050, complete in this genome)]
Step 1: IMP => Xanthosine 5'-phosphate. IMP + NAD+ + H2O <=> Xanthosine 5'-phosphate + NADH + H+ (R01130, EC 1.1.1.205). Catalysed by IMP dehydrogenase: guaB (HXW73_03815).
Step 2: Xanthosine 5'-phosphate => GMP. ATP + Xanthosine 5'-phosphate + Ammonia <=> AMP + Diphosphate + GMP (R01230, EC 6.3.5.2). Catalysed by GMP synthase (glutamine-hydrolysing): guaA (HXW73_03820), HXW73_12660. Alternatively: ATP + Xanthosine 5'-phosphate + L-Glutamine + H2O <=> AMP + Diphosphate + GMP + L-Glutamate (R01231, EC 6.3.5.2). Catalysed by GMP synthase (glutamine-hydrolysing): guaA, HXW73_12660.
Step 3: GMP <=> GDP. ATP + GMP <=> ADP + GDP (R00332, EC 2.7.4.8). Catalysed by guanylate kinase: gmk (HXW73_17410).
Step 4: GDP <=> GTP. ATP + GDP <=> ADP + GTP (R00330, EC 2.7.4.6). Catalysed by nucleoside-diphosphate kinase: ndk (HXW73_03065).

[Adenine ribonucleotide biosynthesis, IMP => ADP,ATP (module M00049, complete in this genome)]
Step 1: IMP => N6-(1,2-Dicarboxyethyl)-AMP. GTP + IMP + L-Aspartate <=> GDP + Orthophosphate + N6-(1,2-Dicarboxyethyl)-AMP (R01135, EC 6.3.4.4). Catalysed by adenylosuccinate synthase: HXW73_06415.
Step 2: N6-(1,2-Dicarboxyethyl)-AMP => AMP. N6-(1,2-Dicarboxyethyl)-AMP <=> Fumarate + AMP (R01083, EC 4.3.2.2). Catalysed by adenylosuccinate lyase: purB.
Step 3: AMP <=> ADP. ATP + AMP <=> 2 ADP (R00127, EC 2.7.4.3). Catalysed by adenylate kinase: HXW73_04545, adk (HXW73_14310).
Step 4: ADP <=> ATP. ATP + NDP <=> ADP + Nucleoside triphosphate (R00331, EC 2.7.4.6). Catalysed by nucleoside-diphosphate kinase: ndk.

[Deoxyribonucleotide biosynthesis, ADP/GDP/CDP/UDP => dATP/dGTP/dCTP/dUTP (module M00053, complete in this genome)]
Step 1: ADP => dADP. dADP + Thioredoxin disulfide + H2O <=> Thioredoxin + ADP (R02017, EC 1.17.4.1). Catalysed by ribonucleoside-diphosphate reductase alpha chain: HXW73_00570, nrdE (HXW73_07010); ribonucleoside-diphosphate reductase beta chain: nrdF (HXW73_07015).
Step 2: dADP <=> dATP. ATP + dADP <=> ADP + dATP (R01137, EC 2.7.4.6). Catalysed by nucleoside-diphosphate kinase: ndk.
Step 3: New starting compound: GDP => dGDP. dGDP + Thioredoxin disulfide + H2O <=> GDP + Thioredoxin (R02019, EC 1.17.4.1). Catalysed by ribonucleoside-diphosphate reductase alpha chain: HXW73_00570, nrdE; ribonucleoside-diphosphate reductase beta chain: nrdF.
Step 4: dGDP <=> dGTP. ATP + dGDP <=> ADP + dGTP (R01857, EC 2.7.4.6). Catalysed by nucleoside-diphosphate kinase: ndk.
Step 5: New starting compound: CDP => dCDP. dCDP + Thioredoxin disulfide + H2O <=> Thioredoxin + CDP (R02024, EC 1.17.4.1). Catalysed by ribonucleoside-diphosphate reductase alpha chain: HXW73_00570, nrdE; ribonucleoside-diphosphate reductase beta chain: nrdF.
Step 6: dCDP => dCTP. ATP + dCDP <=> ADP + dCTP (R02326, EC 2.7.4.6). Catalysed by nucleoside-diphosphate kinase: ndk.
Step 7: New starting compound: UDP => dUDP. dUDP + Thioredoxin disulfide + H2O <=> Thioredoxin + UDP (R02018, EC 1.17.4.1). Catalysed by ribonucleoside-diphosphate reductase alpha chain: HXW73_00570, nrdE; ribonucleoside-diphosphate reductase beta chain: nrdF.
Step 8: dUDP => dUTP. ATP + dUDP <=> ADP + dUTP (R02331, EC 2.7.4.6). Catalysed by nucleoside-diphosphate kinase: ndk.

[Guanine ribonucleotide degradation, GMP => Urate (module M00959, complete in this genome)]
Step 1: GMP => Guanosine. GMP + H2O <=> Guanosine + Orthophosphate (R01227, EC 3.1.3.5, 3.1.3.-). Catalysed by 5'/3'-nucleotidase: surE; GMP/IMP 5'-nucleotidase: yrfG.
Step 2: Guanosine <=> Guanine. Guanosine + Orthophosphate <=> Guanine + alpha-D-Ribose 1-phosphate (R02147, EC 2.4.2.1). Catalysed by purine-nucleoside phosphorylase: deoD; purine-nucleoside/S-methyl-5'-thioadenosine phosphorylase / adenosine deaminase: pgeF.
Step 3: Guanine => Xanthine. Guanine + H2O <=> Xanthine + Ammonia (R01676, EC 3.5.4.3). Catalysed by guanine deaminase: guaD (HXW73_09460).
Step 4: Xanthine => Urate. Reaction R02103 (xdhA, xdhB), as in step 7 of module M00958.

[Purine degradation, xanthine => urea (module M00546, partly present)]
Step 1: Xanthine => Urate. Reaction R02103 (xdhA, xdhB), as in step 7 of module M00958.
Step 2: Urate => 5-Hydroxyisourate. Urate + NADH + H+ + Oxygen <=> 5-Hydroxyisourate + NAD+ + H2O (R09514, EC 1.14.13.113). Catalysed by FAD-dependent urate hydroxylase: hpxO (HXW73_15680).
Step 3: 5-Hydroxyisourate => 5-Hydroxy-2-oxo-4-ureido-2,5-dihydro-1H-imidazole-5-carboxylate. 5-Hydroxyisourate + H2O <=> 5-Hydroxy-2-oxo-4-ureido-2,5-dihydro-1H-imidazole-5-carboxylate (R06601, EC 3.5.2.17). Catalysed by 5-hydroxyisourate hydrolase: uraH (HXW73_14155).
Step 4: 5-Hydroxy-2-oxo-4-ureido-2,5-dihydro-1H-imidazole-5-carboxylate => (S)-Allantoin. 5-Hydroxy-2-oxo-4-ureido-2,5-dihydro-1H-imidazole-5-carboxylate <=> (S)-Allantoin + CO2 (R06604, EC 4.1.1.97). Catalysed by 2-oxo-4-hydroxy-4-carboxy-5-ureidoimidazoline decarboxylase: uraD (HXW73_14160).
Step 5: (S)-Allantoin <=> Allantoate. (S)-Allantoin + H2O <=> Allantoate (R02425, EC 3.5.2.5). Catalysed by allantoinase: puuE (HXW73_14125).
Step 6: Allantoate <=> Urea. Reaction R02422. No gene is listed for this step.

[Further reactions]
D-Ribose 5-phosphate => 5-Phospho-alpha-D-ribose 1-diphosphate. ATP + D-Ribose 5-phosphate <=> AMP + 5-Phospho-alpha-D-ribose 1-diphosphate (R01049, EC 2.7.6.1). Catalysed by ribose-phosphate pyrophosphokinase: HXW73_11640.
1-(5'-Phosphoribosyl)-5-amino-4-imidazolecarboxamide <=> 5-Amino-4-imidazolecarboxyamide. 1-(5'-Phosphoribosyl)-5-amino-4-imidazolecarboxamide + Diphosphate <=> 5-Amino-4-imidazolecarboxyamide + 5-Phospho-alpha-D-ribose 1-diphosphate (R04378, EC 2.4.2.7). Catalysed by adenine phosphoribosyltransferase: HXW73_09705.
AMP => Adenine. AMP + H2O <=> Adenine + D-Ribose 5-phosphate (R00182, EC 3.2.2.4). Catalysed by pyrimidine/purine-5'-nucleotide nucleosidase: HXW73_08455.
Adenine => Hypoxanthine. Adenine + H2O <=> Hypoxanthine + Ammonia (R01244, EC 3.5.4.2). Catalysed by adenine deaminase: HXW73_09495.
Hypoxanthine => IMP. IMP + Diphosphate <=> Hypoxanthine + 5-Phospho-alpha-D-ribose 1-diphosphate (R01132, EC 2.4.2.8). Catalysed by hypoxanthine phosphoribosyltransferase: HXW73_09635.
Adenine <=> Deoxyadenosine. Deoxyadenosine + Orthophosphate <=> Adenine + 2-Deoxy-D-ribose 1-phosphate (R02557, EC 2.4.2.1). Catalysed by purine-nucleoside phosphorylase: deoD.
dAMP <=> dADP. ATP + dAMP <=> ADP + dADP (R01547, EC 2.7.4.3). Catalysed by adenylate kinase: HXW73_04545, adk.
dAMP <=> Deoxyadenosine. dAMP + H2O <=> Deoxyadenosine + Orthophosphate (R02088, EC 3.1.3.5). Catalysed by 5'/3'-nucleotidase: surE.
Deoxyinosine <=> Hypoxanthine. Deoxyinosine + Orthophosphate <=> Hypoxanthine + 2-Deoxy-D-ribose 1-phosphate (R02748, EC 2.4.2.1). Catalysed by purine-nucleoside phosphorylase: deoD.
AMP <=> Adenine. AMP + Diphosphate <=> Adenine + 5-Phospho-alpha-D-ribose 1-diphosphate (R00190, EC 2.4.2.7). Catalysed by adenine phosphoribosyltransferase: HXW73_09705.
Adenosine <=> Adenine. Adenosine + Orthophosphate <=> Adenine + alpha-D-Ribose 1-phosphate (R01561, EC 2.4.2.1). Catalysed by purine-nucleoside phosphorylase: deoD; purine-nucleoside/S-methyl-5'-thioadenosine phosphorylase / adenosine deaminase: pgeF.
Xanthine => Xanthosine 5'-phosphate. Xanthosine 5'-phosphate + Diphosphate <=> Xanthine + 5-Phospho-alpha-D-ribose 1-diphosphate (R02142, EC 2.4.2.22, 2.4.2.8). Catalysed by hypoxanthine phosphoribosyltransferase: HXW73_09635; xanthine phosphoribosyltransferase: gpt (HXW73_09700).
Xanthosine 5'-phosphate => Xanthosine. Xanthosine 5'-phosphate + H2O <=> Xanthosine + Orthophosphate (R02719, EC 3.1.3.5). Catalysed by 5'/3'-nucleotidase: surE.
Xanthosine <=> Xanthine. Xanthosine + Orthophosphate <=> Xanthine + alpha-D-Ribose 1-phosphate (R02297, EC 2.4.2.1). Catalysed by purine-nucleoside phosphorylase: deoD.
(S)-Allantoin <=> (R)(-)-Allantoin (R03925, EC 5.1.99.3). Catalysed by allantoin racemase: HXW73_14130.
(S)-Ureidoglycine => (S)-Ureidoglycolate. (S)-Ureidoglycine + H2O <=> (S)-Ureidoglycolate + Ammonia (R05554, EC 3.5.3.26). Catalysed by (S)-ureidoglycine aminohydrolase: HXW73_14095.
(S)-Ureidoglycolate <=> Urea + Glyoxylate. (S)-Ureidoglycolate <=> Glyoxylate + Urea (R00776, EC 4.3.2.3). Catalysed by ureidoglycolate lyase: HXW73_14090.
Urea => HCO3- + Ammonia. Urea + 2 H2O <=> HCO3- + 2 Ammonia (R13420, EC 3.5.1.5). Catalysed by urease subunit alpha: ureC (HXW73_16500); urease subunit beta: HXW73_16505; urease subunit gamma: HXW73_16510.
Oxamate => Oxalate + Ammonia. Oxamate + H2O <=> Oxalate + Ammonia (R11617, EC 3.5.1.126). Catalysed by oxamate amidohydrolase: HXW73_05685.
P1,P4-Bis(5'-adenosyl)tetraphosphate => ADP. P1,P4-Bis(5'-adenosyl)tetraphosphate + H2O <=> 2 ADP (R00125, EC 3.6.1.41). Catalysed by bis(5'-nucleosyl)-tetraphosphatase (symmetrical): HXW73_13385.
ATP => AMP. ATP + H2O <=> AMP + Diphosphate (R00087, EC 3.6.1.9). Catalysed by nucleoside triphosphate diphosphatase: mazG (HXW73_07155).
ATP => 3',5'-Cyclic AMP. ATP <=> 3',5'-Cyclic AMP + Diphosphate (R00089, EC 4.6.1.1). Catalysed by adenylate cyclase: HXW73_02800.
3',5'-Cyclic AMP => AMP. 3',5'-Cyclic AMP + H2O <=> AMP (R00191, EC 3.1.4.53). Catalysed by 3',5'-cyclic-AMP phosphodiesterase: HXW73_06125.
Guanine => GMP. GMP + Diphosphate <=> Guanine + 5-Phospho-alpha-D-ribose 1-diphosphate (R01229, EC 2.4.2.22, 2.4.2.8). Catalysed by hypoxanthine phosphoribosyltransferase: HXW73_09635; xanthine phosphoribosyltransferase: gpt.
dGTP => dGMP. dGTP + H2O <=> dGMP + Diphosphate (R01855, EC 3.6.1.-). Catalysed by XTP/dITP diphosphohydrolase: rdgB (HXW73_17730).
dGMP <=> Deoxyguanosine. dGMP + H2O <=> Deoxyguanosine + Orthophosphate (R01968, EC 3.1.3.5). Catalysed by 5'/3'-nucleotidase: surE.
dGMP <=> dGDP. ATP + dGMP <=> ADP + dGDP (R02090, EC 2.7.4.8). Catalysed by guanylate kinase: gmk.
N6-Succino-2-amino-2'-deoxyadenylate => dZMP. N6-Succino-2-amino-2'-deoxyadenylate <=> dZMP + Fumarate (R12851, EC 4.3.2.2). Catalysed by adenylosuccinate lyase: purB.
dZMP => dZDP. dZMP + ATP <=> dZDP + ADP (R12852, EC 2.7.4.8). Catalysed by guanylate kinase: gmk.
dZDP => dZTP. dZDP + ATP <=> dZTP + ADP (R12853, EC 2.7.4.6). Catalysed by nucleoside-diphosphate kinase: ndk.
Deoxyguanosine <=> Guanine. Deoxyguanosine + Orthophosphate <=> Guanine + 2-Deoxy-D-ribose 1-phosphate (R01969, EC 2.4.2.1). Catalysed by purine-nucleoside phosphorylase: deoD.
dGTP => Deoxyguanosine. dGTP + H2O <=> Deoxyguanosine + Triphosphate (R01856, EC 3.1.5.1). Catalysed by dGTPase: HXW73_01655.
GTP => GMP. GTP + H2O <=> GMP + Diphosphate (R00426, EC 3.6.1.9). Catalysed by nucleoside triphosphate diphosphatase: mazG.
GTP => Guanosine 3'-diphosphate 5'-triphosphate. ATP + GTP <=> AMP + Guanosine 3'-diphosphate 5'-triphosphate (R00429, EC 2.7.6.5). Catalysed by GTP pyrophosphokinase: relA (HXW73_07150); GTP diphosphokinase / guanosine-3',5'-bis(diphosphate) 3'-diphosphatase: HXW73_17400.
Guanosine 3'-diphosphate 5'-triphosphate <=> Guanosine 3',5'-bis(diphosphate). Guanosine 3'-diphosphate 5'-triphosphate + H2O <=> Guanosine 3',5'-bis(diphosphate) + Orthophosphate (R03409, EC 3.6.1.11, 3.6.1.40). Catalysed by exopolyphosphatase / guanosine-5'-triphosphate,3'-diphosphate pyrophosphatase: ppx (HXW73_02555).
Guanosine 3',5'-bis(diphosphate) <=> GDP. Guanosine 3',5'-bis(diphosphate) + H2O <=> GDP + Diphosphate (R00336, EC 3.1.7.2). Catalysed by GTP diphosphokinase / guanosine-3',5'-bis(diphosphate) 3'-diphosphatase: HXW73_17400.
GTP => 3',5'-Cyclic GMP. GTP <=> 3',5'-Cyclic GMP + Diphosphate (R00434, EC 4.6.1.1). Catalysed by adenylate cyclase: HXW73_02800.
IDP <=> ITP. ATP + IDP <=> ADP + ITP (R00722, EC 2.7.4.6). Catalysed by nucleoside-diphosphate kinase: ndk.
ITP => IMP. ITP + H2O <=> IMP + Diphosphate (R00720, EC 3.6.1.66). Catalysed by XTP/dITP diphosphohydrolase: rdgB; nucleoside triphosphate diphosphatase: mazG.
ADP-ribose => D-Ribose 5-phosphate. ADP-ribose + H2O <=> AMP + D-Ribose 5-phosphate (R01054, EC 3.6.1.13, 3.6.1.-). Catalysed by ADP-ribose diphosphatase: HXW73_06115; ADP compounds hydrolase: nudE (HXW73_05800).
alpha-D-Ribose 1-phosphate <=> D-Ribose 5-phosphate (R01057, EC 5.4.2.2, 5.4.2.7). Catalysed by phosphopentomutase: HXW73_12600; phosphomannomutase / phosphoglucomutase: HXW73_02370.
XTP => Xanthosine 5'-phosphate. XTP + H2O <=> Xanthosine 5'-phosphate + Diphosphate (R02720, EC 3.6.1.66). Catalysed by XTP/dITP diphosphohydrolase: rdgB.
dIDP <=> dITP. ATP + dIDP <=> ADP + dITP (R03530, EC 2.7.4.6). Catalysed by nucleoside-diphosphate kinase: ndk.
dITP => 2'-Deoxyinosine 5'-phosphate. dITP + H2O <=> 2'-Deoxyinosine 5'-phosphate + Diphosphate (R03531, EC 3.6.1.66). Catalysed by XTP/dITP diphosphohydrolase: rdgB.
3'-AMP => Adenosine. 3'-AMP + H2O <=> Adenosine + Orthophosphate (R01562, EC 3.1.3.6). Catalysed by 5'/3'-nucleotidase: surE.
Guanosine 3'-phosphate => Guanosine. Guanosine 3'-phosphate + H2O <=> Guanosine + Orthophosphate (R02148, EC 3.1.3.6). Catalysed by 5'/3'-nucleotidase: surE.
Sulfate => Adenylyl sulfate. ATP + Sulfate <=> Diphosphate + Adenylyl sulfate (R00529, EC 2.7.7.4). Catalysed by bifunctional enzyme CysN/CysC: cysN (HXW73_05190); sulfate adenylyltransferase subunit 1: cysN (HXW73_06135); sulfate adenylyltransferase subunit 2: cysD (HXW73_05180), cysD (HXW73_06130).
Adenylyl sulfate => 3'-Phosphoadenylyl sulfate. ATP + Adenylyl sulfate <=> ADP + 3'-Phosphoadenylyl sulfate (R00509, EC 2.7.1.25). Catalysed by bifunctional enzyme CysN/CysC: cysN.

[Modules complete in this genome]
De novo purine biosynthesis, PRPP + glutamine => IMP (M00048)
Adenine ribonucleotide biosynthesis, IMP => ADP,ATP (M00049)
Guanine ribonucleotide biosynthesis, IMP => GDP,GTP (M00050)
Deoxyribonucleotide biosynthesis, ADP/GDP/CDP/UDP => dATP/dGTP/dCTP/dUTP (M00053)
PRPP biosynthesis, ribose-5P => PRPP (M00005)
Guanine ribonucleotide degradation, GMP => Urate (M00959)
Adenine ribonucleotide degradation, AMP => Urate (M00958)
